Lipopolysaccharide biosynthesis in Microcystis aeruginosa NIES-843
Subsystem of KBase model GCF_000010625.1, a genome-scale metabolic model of Microcystis aeruginosa NIES-843. It holds 18 reactions and 6 genes.
The model file names no subsystems; reactions are grouped by the subsystem or pathway that their identifiers have in BiGG, VMH, KEGG or MetaCyc, so a group may be only a fragment of its pathway.

1. (R)-3-Hydroxytetradecanoly-[acyl-carrier-protein]:UDP-N-acetyl-glucosamine 3-O-(3-hydroxytetradecanoyl)transferase, EC 2.3.1.129
   UDP-N-acetylglucosamine + H+ + HMA → UDP-3-O-(beta-hydroxymyristoyl)-N-acetylglucosamine + ACP  (cytosol)
   Genes: MAE_RS16860
   KEGG R04567

2. UDP-3-O-[(3R)-3-hydroxymyristoyl]-N-acetylglucosamine amidohydrolase, EC 3.5.1.108
   H2O + UDP-3-O-(beta-hydroxymyristoyl)-N-acetylglucosamine ⇌ Acetate + UDP-3-O-(beta-hydroxymyristoyl)-D-glucosamine  (cytosol)
   Genes: MAE_RS16970
   KEGG R04587

3. (3R)-3-hydroxymyristoyl-[acyl-carrier protein]:UDP-3-O-[(3R)-3-hydroxymyristoyl]-alpha-D-glucosamine N-acetyltransferase, EC 2.3.1.191
   UDP-3-O-(beta-hydroxymyristoyl)-D-glucosamine + HMA → UDP-2,3-bis(3-hydroxytetradecanoyl)glucosamine + ACP  (cytosol)
   Genes: MAE_RS06465
   KEGG R04550

4. UDP-2,3-bis(3-hydroxytetradecanoyl)glucosamine:2,3-bis-(3-hydroxytetradecanoyl)-alpha-D-glucosaminyl-1-phosphate 2,3-bis(3-hydroxytetradecanoyl)-glucosaminyltransferase, EC 2.4.1.182
   UDP-2,3-bis(3-hydroxytetradecanoyl)glucosamine + Lipid X ⇌ UDP + Lipid A disaccharide  (cytosol)
   Genes: MAE_RS19435 and MAE_RS16865
   KEGG R04606

5. ATP:2,3,2',3'-tetrakis(3-hydroxytetradecanoyl)-D-glucosaminyl-beta-D-1,6-glucosaminyl-alpha-phosphate 4-O'-phosphotransferase, EC 2.7.1.130
   ATP + Lipid A disaccharide → ADP + H+ + Lipid IV(A)  (cytosol)
   KEGG R04657

6. CMP-3-deoxy-D-manno-oct-2-ulosonate:lipid IVA 3-deoxy-D-manno-oct-2-ulosonate transferase, EC 2.4.99.12
   CMP-KDO + Lipid IV(A) → CMP + H+ + KDO-lipid IV(A)  (cytosol)
   KEGG R04658

7. CMP-3-deoxy-D-manno-oct-2-ulosonate:(KDO)-lipid IVA 3-deoxy-D-manno-oct-2-ulosonate transferase, EC 2.4.99.13
   CMP-KDO + KDO-lipid IV(A) → CMP + H+ + kdo2-lipid iva  (cytosol)
   KEGG R06285

8. Endotoxin Synthesis (lauroyl transferase), EC 2.3.1.-, 2.3.1.241
   kdo2-lipid iva + Dodecanoyl-ACP → Lauroyl-KDO2-lipid IV(A) + ACP  (cytosol)
   KEGG R05146

9. Endotoxin Synthesis (myristoyl transferase), EC 2.3.1.-
   Lauroyl-KDO2-lipid IV(A) + Myristoyl-ACP → kdo2-lipid a + ACP  (cytosol)
   KEGG R05075

10. UDP-2,3-bis[(3R)-3-hydroxymyristoyl]-alpha-D-glucosamine 2,3-bis[(3R)-3-hydroxymyristoyl]-beta-D-glucosaminyl 1-phosphate phosphohydrolase, EC 3.6.1.54
   H2O + UDP-2,3-bis(3-hydroxytetradecanoyl)glucosamine → 2 H+ + UMP + Lipid X  (cytosol)
   KEGG R04549

11. phosphoenolpyruvate:D-arabinose-5-phosphate C-(1-carboxyvinyl)transferase (phosphate-hydrolysing, 2-carboxy-2-oxoethyl-forming), EC 2.5.1.55, 4.1.2.16
   H2O + Phosphoenolpyruvate + D-Arabinose5-phosphate → Phosphate + 3-Deoxy-D-manno-octulosonate8-phosphate  (cytosol)
   KEGG R03254

12. 3-Deoxy-D-manno-octulosonate-8-phosphate 8-phosphohydrolase, EC 3.1.3.45
   H2O + 3-Deoxy-D-manno-octulosonate8-phosphate → Phosphate + KDO  (cytosol)
   KEGG R03350

13. CTP:3-deoxy-D-manno-octulosonate cytidylyltransferase, EC 2.7.7.38
   CTP + KDO → PPi + H+ + CMP-KDO  (cytosol)
   KEGG R03351

14. D-glycero-beta-D-manno-heptose-7-phosphate aldose-ketose-isomerase, EC 5.3.1.28
   Sedoheptulose7-phosphate → D-Glycero-D-manno-heptose7-phosphate  (cytosol)
   KEGG R09768

15. ATP:D-glycero-beta-D-manno-heptose 7-phosphate 1-phosphotransferase, EC 2.7.1.167
   ATP + D-Glycero-D-manno-heptose7-phosphate → ADP + H+ + D-Glycero-D-manno-heptose1-7-bisphosphate  (cytosol)
   KEGG R05646

16. D-glycero-beta-D-manno-heptose 1,7-bisphosphate 7-phosphohydrolase, EC 3.1.3.82
   H2O + D-Glycero-D-manno-heptose1-7-bisphosphate → Phosphate + D-Glycero-D-manno-heptose1-phosphate  (cytosol)
   Genes: MAE_RS24205
   KEGG R05647

17. ATP:D-glycero-beta-D-manno-heptose 1-phosphate adenylyltransferase, EC 2.7.7.70
   ATP + D-Glycero-D-manno-heptose1-phosphate → PPi + ADP-D-glycero-D-manno-heptose  (cytosol)
   KEGG R05644

18. ADP-D-glycero-D-manno-heptose 6-epimerase, EC 5.1.3.20
   ADP-D-glycero-D-manno-heptose → ADP-L-glycero-D-manno-heptose  (cytosol)
   KEGG R05176